One subsystem of Mada106 (Talon-Jost/SynCom), a genome-scale metabolic model of an organism or community that the file does not name: 5 reactions and 3 genes.

reaction | equation | compartment | EC | gene rule | PMID
L-Tryptophan:2-oxoglutarate aminotransferase | 2-Oxoglutarate + L-Tryptophan ⇌ L-Glutamate + Indolepyruvate | cytosol | 2.6.1.1, 2.6.1.57, 2.6.1.27 | gnl_DSMZ_unitig_0_quiver_consensus_525012_523801 | -
5-Hydroxy-L-tryptophan:2-oxoglutarate aminotransferase | 2-Oxoglutarate + 5-Hydroxy-L-tryptophan ⇌ L-Glutamate + 5-Hydroxyindolepyruvate | cytosol | 2.6.1.1, 2.6.1.57, 2.6.1.27 | gnl_DSMZ_unitig_0_quiver_consensus_525012_523801 | -
4-fumarylacetoacetate fumarylhydrolase | H2O + Fumarylacetoacetate → H+ + Fumarate + Acetoacetate | cytosol | 3.7.1.2 | gnl_DSMZ_unitig_0_quiver_consensus_1220707_1219484 | -
Phenylpyruvate:oxygen oxidoreductase (hydroxylating,decarboxylating) | O2 + Phenylpyruvate → CO2 + 2-Hydroxyphenylacetate | cytosol | 1.13.11.27 | gnl_DSMZ_unitig_0_quiver_consensus_2192352_2191222 | -
4-Hydroxyphenylpyruvate:oxygen oxidoreductase (hydroxylating,decarboxylating) | O2 + p-hydroxyphenylpyruvate → CO2 + Homogentisate | cytosol | 1.13.11.27 | gnl_DSMZ_unitig_0_quiver_consensus_2192352_2191222 | -

Subsystem: L-tyrosine degradation I